KBase model GCF_000011065.1: Fructose and mannose metabolism
Organism: Bacteroides thetaiotaomicron VPI-5482
13 reactions and 14 genes.
The model file names no subsystems; reactions are grouped by the subsystem or pathway that their identifiers have in BiGG, VMH, KEGG or MetaCyc, so a group may be only a fragment of its pathway.

reaction | equation | compartment | EC | gene rule | PMID
D-Fructose 1-phosphate D-glyceraldehyde-3-phosphate-lyase | D-fructose-1-phosphate <=> Glycerone-phosphate + D-Glyceraldehyde | cytosol | 4.1.2.13 | BT_1691 | -
L-Fuculose-1-phosphate lactaldehyde-lyase | L-Fuculose1-phosphate <=> Glycerone-phosphate + L-Lactaldehyde | cytosol | 4.1.2.17 | BT_1274 | -
L-Rhamnulose-1-phosphate lactaldehyde-lyase | L-Rhamnulose 1-phosphate <=> Glycerone-phosphate + L-Lactaldehyde | cytosol | 4.1.2.19 | BT_3766 | -
GDP-L-fucose:NADP+ 4-oxidoreductase (3,5-epimerizing) | NADP + GDP-L-fucose <=> NADPH + H+ + GDP-4-dehydro-D-rhamnose | cytosol | 1.1.1.271 | BT_1225 | -
D-Glucitol:NAD+ 2-oxidoreductase | NAD + Sorbitol <=> NADH + H+ + D-Fructose | cytosol | 1.1.1.124, 1.1.1.138, 1.1.1.14 | BT_3617 and BT_4424 | -
L-fucose aldose-ketose-isomerase | L-Fucose <=> L-Fuculose | cytosol | 5.3.1.25, 5.3.1.3 | BT_1273 | -
ATP:L-fuculose 1-phosphotransferase | ATP + L-Fuculose <=> ADP + H+ + L-Fuculose1-phosphate | cytosol | 2.7.1.51 | BT_1275 | -
L-Rhamnose ketol-isomerase | L-Rhamnose <=> L-Rhamnulose | cytosol | 5.3.1.14 | BT_3764 | -
ATP:L-rhamnulose 1-phosphotransferase | ATP + L-Rhamnulose <=> ADP + H+ + L-Rhamnulose 1-phosphate | cytosol | 2.7.1.5 | BT_3763 | -
D-Mannose 6-phosphate 1,6-phosphomutase | D-mannose-6-phosphate <=> D-Mannose1-phosphate | cytosol | 5.4.2.8 | BT_3950 | -
GTP:alpha-D-mannose-1-phosphate guanylyltransferase | GTP + D-Mannose1-phosphate <=> PPi + GDP-mannose | cytosol | 2.7.7.13 | BT_0558 | -
GDP-mannose 4,6-hydro-lyase (GDP-4-dehydro-6-deoxy-D-mannose-forming) | GDP-mannose => H2O + GDP-4-dehydro-D-rhamnose | cytosol | 4.2.1.47 | BT_1224 | -
GDP:D-mannose-1-phosphate guanylyltransferase | GDP + D-Mannose1-phosphate <=> Phosphate + GDP-mannose | cytosol | 2.7.7.22 | BT_2781 | -